salinosporamide A biosynthesis in an organism or community that the file does not name
Subsystem of Cecum.out.p_ctg.gfa.seq.fa.len.linear.fa.bin.762 (ParkinsonLab/ChickenGIT_modeling), a genome-scale metabolic model of an organism or community that the file does not name. It holds 12 reactions and 3 genes.

- Phosphate + Adenosine ⇌ Adenine + Ribose 1-phosphate in the cytosol. Adenosine:phosphate alpha-D-ribosyltransferase (EC 2.4.2.1), encoded by sequence_1_405783_406499. KEGG R01561; MetaNetX MNXR103343.
- Phosphate + Deoxyadenosine ⇌ Adenine + deoxyribose-1-phosphate in the cytosol. Deoxyadenosine:orthophosphate ribosyltransferase (EC 2.4.2.1), encoded by sequence_1_405783_406499. KEGG R02557; MetaNetX MNXR103344.
- Phosphate + Deoxyguanosine ⇌ Guanine + deoxyribose-1-phosphate in the cytosol. Deoxyguanosine:orthophosphate ribosyltransferase (EC 2.4.2.2, 2.4.2.4), encoded by sequence_1_405783_406499 or sequence_2_256305_257504 or sequence_2_257623_258822. KEGG R01969; MetaNetX MNXR103346.
- Phosphate + Guanosine ⇌ Ribose 1-phosphate + Guanine in the cytosol. guanosine:phosphate alpha-D-ribosyltransferase (EC 2.4.2.1), encoded by sequence_1_405783_406499. KEGG R02147; MetaNetX MNXR103345.
- Phosphate + Inosine ⇌ Ribose 1-phosphate + HYXN in the cytosol. inosine:phosphate alpha-D-ribosyltransferase (EC 2.4.2.1), encoded by sequence_1_405783_406499. KEGG R01863; MetaNetX MNXR103347.
- Phosphate + Deoxyinosine ⇌ deoxyribose-1-phosphate + HYXN in the cytosol. Deoxyinosine:orthophosphate ribosyltransferase (EC 2.4.2.2, 2.4.2.4), encoded by sequence_1_405783_406499 or sequence_2_256305_257504 or sequence_2_257623_258822. KEGG R02748; MetaNetX MNXR103348.
- Phosphate + Deoxyuridine ⇌ Uracil + deoxyribose-1-phosphate in the cytosol. deoxyuridine:orthophosphate 2-deoxy-D-ribosyltransferase (EC 2.4.2.2, 2.4.2.4), encoded by sequence_1_405783_406499 or sequence_2_256305_257504 or sequence_2_257623_258822. KEGG R02484; MetaNetX MNXR97818.
- Phosphate + Nebularine ⇌ Ribose 1-phosphate + Purine in the cytosol. purine-nucleoside:phosphate ribosyltransferase (EC 2.4.2.1), encoded by sequence_1_405783_406499. KEGG R08368; MetaNetX MNXR103350.
- Chorismate → Prephenate in the cytosol. Chorismate pyruvatemutase (EC 5.4.99.5), no gene assigned. KEGG R01715; MetaNetX MNXR96708.
- Phosphate + N-Ribosylnicotinamide → H+ + Ribose 1-phosphate + Nicotinamide in the cytosol. N-Ribosylnicotinamide:orthophosphate ribosyltransferase (EC 2.4.2.1), encoded by sequence_1_405783_406499. KEGG R02294; MetaNetX MNXR103048.
- Phosphate + Nicotinate D-ribonucleoside → H+ + Ribose 1-phosphate + Niacin in the cytosol. Nicotinate D-ribonucleoside:orthophosphate ribosyltransferase (EC 2.4.2.1), encoded by sequence_1_405783_406499. KEGG R02295; MetaNetX MNXR102011.
- Phosphate + Xanthosine → Ribose 1-phosphate + XAN in the cytosol. Xanthosine:orthophosphate ribosyltransferase (EC 2.4.2.1), encoded by sequence_1_405783_406499. KEGG R02297; MetaNetX MNXR103349.